Pathway: Terpenoid backbone biosynthesis - Brucella abortus BDW
KEGG pathway babb00900
Organism: Brucella abortus BDW (Prokaryotes > Bacteria > Alphaproteobacteria > Brucella)
The steps and any description are KEGG's general ones. This genome's genes are matched to them by orthology.
Class: Metabolism > Metabolism of terpenoids and polyketides

C5 isoprenoid biosynthesis, non-mevalonate pathway (module M00096, partly present):
(1) D-Glyceraldehyde 3-phosphate + Pyruvate <=> 1-Deoxy-D-xylulose 5-phosphate. Pyruvate + D-Glyceraldehyde 3-phosphate <=> 1-Deoxy-D-xylulose 5-phosphate + CO2 (R05636, EC 2.2.1.7). Catalysed by 1-deoxy-D-xylulose-5-phosphate synthase: dxs (DK48_1655).
(2) 1-Deoxy-D-xylulose 5-phosphate => 2-C-Methyl-D-erythritol 4-phosphate. Reaction R05688. No gene is listed for this step.
(3) 2-C-Methyl-D-erythritol 4-phosphate => 4-(Cytidine 5'-diphospho)-2-C-methyl-D-erythritol. 2-C-Methyl-D-erythritol 4-phosphate + CTP <=> 4-(Cytidine 5'-diphospho)-2-C-methyl-D-erythritol + Diphosphate (R05633, EC 2.7.7.60). Catalysed by 2-C-methyl-D-erythritol 4-phosphate cytidylyltransferase / 2-C-methyl-D-erythritol 2,4-cyclodiphosphate synthase: ispD (DK48_992).
(4) 4-(Cytidine 5'-diphospho)-2-C-methyl-D-erythritol => 2-Phospho-4-(cytidine 5'-diphospho)-2-C-methyl-D-erythritol. 4-(Cytidine 5'-diphospho)-2-C-methyl-D-erythritol + ATP <=> 2-Phospho-4-(cytidine 5'-diphospho)-2-C-methyl-D-erythritol + ADP (R05634, EC 2.7.1.148). Catalysed by 4-diphosphocytidyl-2-C-methyl-D-erythritol kinase: ispE (DK48_1694).
(5) 2-Phospho-4-(cytidine 5'-diphospho)-2-C-methyl-D-erythritol => 2-C-Methyl-D-erythritol 2,4-cyclodiphosphate. 2-Phospho-4-(cytidine 5'-diphospho)-2-C-methyl-D-erythritol <=> 2-C-Methyl-D-erythritol 2,4-cyclodiphosphate + CMP (R05637, EC 4.6.1.12). Catalysed by 2-C-methyl-D-erythritol 4-phosphate cytidylyltransferase / 2-C-methyl-D-erythritol 2,4-cyclodiphosphate synthase: ispD.
(6) 2-C-Methyl-D-erythritol 2,4-cyclodiphosphate => 1-Hydroxy-2-methyl-2-butenyl 4-diphosphate. 2-C-Methyl-D-erythritol 2,4-cyclodiphosphate + 2 Reduced ferredoxin <=> 1-Hydroxy-2-methyl-2-butenyl 4-diphosphate + H2O + 2 Oxidized ferredoxin (R08689, EC 1.17.7.1). Catalysed by (E)-4-hydroxy-3-methylbut-2-enyl-diphosphate synthase: ispG (DK48_388). Alternatively: 1-Hydroxy-2-methyl-2-butenyl 4-diphosphate + H2O + Oxidized flavodoxin <=> 2-C-Methyl-D-erythritol 2,4-cyclodiphosphate + Reduced flavodoxin (R10859, EC 1.17.7.3). Catalysed by (E)-4-hydroxy-3-methylbut-2-enyl-diphosphate synthase: ispG.
(7) 1-Hydroxy-2-methyl-2-butenyl 4-diphosphate => Isopentenyl diphosphate. 1-Hydroxy-2-methyl-2-butenyl 4-diphosphate + 2 Reduced ferredoxin + 2 H+ <=> Isopentenyl diphosphate + 2 Oxidized ferredoxin + H2O (R05884, EC 1.17.7.4). Catalysed by 4-hydroxy-3-methylbut-2-en-1-yl diphosphate reductase: ispH (DK48_1619).
(8) Isopentenyl diphosphate <=> Dimethylallyl diphosphate. Reaction R01123. No gene is listed for this step.

C10-C20 isoprenoid biosynthesis, bacteria (module M00364, partly present):
(1) Dimethylallyl diphosphate + Isopentenyl diphosphate => Geranyl diphosphate. Dimethylallyl diphosphate + Isopentenyl diphosphate <=> Diphosphate + Geranyl diphosphate (R01658, EC 2.5.1.1). Catalysed by farnesyl diphosphate synthase: ispA (DK48_389).
(2) Geranyl diphosphate + Isopentenyl diphosphate => trans,trans-Farnesyl diphosphate. Geranyl diphosphate + Isopentenyl diphosphate <=> Diphosphate + trans,trans-Farnesyl diphosphate (R02003, EC 2.5.1.10). Catalysed by farnesyl diphosphate synthase: ispA.
(3) trans,trans-Farnesyl diphosphate + Isopentenyl diphosphate => Geranylgeranyl diphosphate. Reaction R02061. No gene is listed for this step.

Further reactions:
- Acetyl-CoA <=> Acetoacetyl-CoA. 2 Acetyl-CoA <=> CoA + Acetoacetyl-CoA (R00238, EC 2.3.1.9). Catalysed by acetyl-CoA C-acetyltransferase: DK48_2261, DK48_3048, phbA (DK48_393).
- trans-Anhydromevalonate 5-phosphate => Isopentenyl phosphate. trans-Anhydromevalonate 5-phosphate <=> Isopentenyl phosphate + CO2 (R12895, EC 4.1.1.126). Catalysed by flavin prenyltransferase: DK48_2940.
- 1-Hydroxy-2-methyl-2-butenyl 4-diphosphate => Dimethylallyl diphosphate. Dimethylallyl diphosphate + 2 Oxidized ferredoxin + H2O <=> 1-Hydroxy-2-methyl-2-butenyl 4-diphosphate + 2 Reduced ferredoxin + 2 H+ (R08210, EC 1.17.7.4). Catalysed by 4-hydroxy-3-methylbut-2-en-1-yl diphosphate reductase: ispH.
- trans,trans-Farnesyl diphosphate => di-trans,poly-cis-Undecaprenyl diphosphate. trans,trans-Farnesyl diphosphate + 8 Isopentenyl diphosphate <=> di-trans,poly-cis-Undecaprenyl diphosphate + 8 Diphosphate (R06447, EC 2.5.1.31). Catalysed by undecaprenyl diphosphate synthase: uppS (DK48_958).
- trans,trans-Farnesyl diphosphate => all-trans-Octaprenyl diphosphate. trans,trans-Farnesyl diphosphate + 5 Isopentenyl diphosphate <=> all-trans-Octaprenyl diphosphate + 5 Diphosphate (R09248, EC 2.5.1.90). Catalysed by octaprenyl-diphosphate synthase: DK48_1688.
